Achromobacter xylosoxidans GCA_034424925.1 (cristalzucsd/Achromobacter_xylosoxidans): genome-scale metabolic model of Achromobacter xylosoxidans
File GCA_034424925.mat in the GitHub repository cristalzucsd/Achromobacter_xylosoxidans.

The model has 2119 reactions, 1765 metabolites and 1178 genes. Metabolites by compartment: cytoplasm 1009, periplasm 394, extracellular 362.
The model file names no subsystems; reactions are grouped by the subsystem or pathway that their identifiers have in BiGG, VMH, KEGG or MetaCyc, so a group may be only a fragment of its pathway.

Subsystems (reactions, genes):
- Exchange and demand reactions: 356, 0
- Transport, Inner Membrane: 259, 215
- Cofactor and Prosthetic Group Biosynthesis: 188, 153
- Alternate Carbon Metabolism: 169, 152
- Glycerophospholipid metabolism: 159, 32
- Nucleotide Salvage Pathway: 126, 59
- Cell Envelope Biosynthesis: 113, 65
- Transport, Outer Membrane Porin: 92, 38
- Inorganic Ion Transport and Metabolism: 78, 52
- Membrane Lipid Metabolism: 43, 42
- Transport: 40, 3
- Lipopolysaccharide Biosynthesis / Recycling: 39, 32
- Arginine and proline metabolism: 35, 32
- Murein Recycling: 32, 25
- Transport, Outer Membrane: 30, 14
- Purine and Pyrimidine Biosynthesis: 27, 22
- Oxidative Phosphorylation: 26, 71
- Tyrosine, Tryptophan, and Phenylalanine Metabolism: 22, 40
- Glycolysis / Gluconeogenesis: 19, 24
- Threonine and Lysine Metabolism: 19, 23
- Reactions with no subsystem: 19, 9
- Glycine and Serine Metabolism: 18, 31
- Methionine Metabolism: 18, 20
- Nitrogen metabolism: 17, 18
- Valine, leucine, and isoleucine metabolism: 16, 21
- Histidine metabolism: 14, 18
- Murein Biosynthesis: 14, 12
- Cysteine Metabolism: 13, 32
- Citric Acid Cycle: 11, 23
- Pentose phosphate pathway: 11, 11
- Pyruvate metabolism: 10, 14
- Alanine and Aspartate Metabolism: 9, 8
- Anaplerotic Reactions: 8, 12
- Folate Metabolism: 8, 18
- Metabolite Repair: 8, 2
- Methylglyoxal Metabolism: 6, 8
- Glutamate metabolism: 6, 12
- Intracellular demand: 6, 0
- Glyoxylate Metabolism: 5, 5
- Tyrosine metabolism: 4, 4
- Amino Acid Metabolism: 4, 0
- Valine, leucine and isoleucine degradation: 3, 7
- ROS Detoxification: 2, 6
- Alternate Carbon: 2, 1
- Biomass and maintenance functions: 2, 2
- Butanoate metabolism: 1, 2
- Nucleotides and nucleic acids: 1, 1
- Other Amino Acid Metabolism: 1, 3
- Selenoamino acid metabolism: 1, 1
- Cofactor and Prosthetic Group Metabolism: 1, 7
- Iron uptake and metabolism: 1, 1
- Benzoate degradation: 1, 10
- Terpenoid backbone biosynthesis: 1, 1
- Sulfite metabolism: 1, 2
- Alternate Carbon and Nitrogen source, Amines and Polyamines Metabolism: 1, 1
- Glycine, serine and threonine metabolism: 1, 1
- Glutathione metabolism: 1, 1
- Riboflavin metabolism: 1, 1

Biomass reaction E. coli biomass objective function (iML1515) - core - with 75.37 GAM estimate: 0.000714625 10-Formyltetrahydrofolate [cytoplasm] + 0.000714625 Pyridoxal 5'-phosphate [cytoplasm] + 0.000492846 Two disacharide linked murein units, tripeptide crosslinked tetrapeptide (A2pm->D-ala) (middle of chain) [periplasm] + 0.192098 L-Threonine [cytoplasm] + 0.000714625 Reduced glutathione [cytoplasm] + 0.000714625 Thiamine diphosphate [cytoplasm] + 0.000255337 Nickel [cytoplasm] + 0.000546247 Manganese [cytoplasm] + 2.24322e-05 Molybdopterin guanine dinucleotide [cytoplasm] + 0.000714625 Siroheme [cytoplasm] + 0.279582 L-Serine [cytoplasm] + 0.176177 CTP [cytoplasm] + 0.000894083 Acetyl-CoA [cytoplasm] + 0.237993 L-Arginine [cytoplasm] + 0.315858 L-Aspartate [cytoplasm] + 0.00109567 Two linked disacharide tripeptide murein units (uncrosslinked, middle of chain) [periplasm] + 0.000714625 5-Methyltetrahydrofolate [cytoplasm] + 0.00586762 Nicotinamide adenine dinucleotide [cytoplasm] + 0.00685773 Magnesium [cytoplasm] + 0.438244 L-Methionine [cytoplasm] + 0.010287 Ammonium [cytoplasm] + 0.000714625 Chorismate [cytoplasm] + 0.000269566 Zinc [cytoplasm] + 0.000714625 Ubiquinol-8 [cytoplasm] + 0.550902 L-Tyrosine [cytoplasm] + 0.0116256 L-Cysteine [cytoplasm] + 0.000714625 S-Adenosyl-L-methionine [cytoplasm] + 0.280834 L-Tryptophan [cytoplasm] + 0.111063 L-Lysine [cytoplasm] + 75.4606 ATP [cytoplasm] + 0.000714625 5,6,7,8-Tetrahydrofolate [cytoplasm] + 0.0197853 DTTP [cytoplasm] + 0.126409 Phosphatidylethanolamine (dihexadecanoyl, n-C16:0) [periplasm] + 0.0303372 Phosphatidylglycerol (dihexadecanoyl, n-C16:0) [periplasm] + 0.302691 Glycogen [cytoplasm] + 0.0417704 DCTP [cytoplasm] + 0.00842653 Cardiolipin (tetrahexadecanoyl, n-C16:0) [periplasm] + 0.000282021 Cardiolipin (tetraoctadec-11-enoyl, n-C18:1) [periplasm] + 0.00423127 Phosphatidylethanolamine (dioctadec-11-enoyl, n-C18:1) [periplasm] + 1.97629e-05 Co2+ [cytoplasm] + 0.0834495 UTP [cytoplasm] + 0.154303 Potassium [cytoplasm] + 0.00530832 Fe2+ [cytoplasm] + 0.0197611 DATP [cytoplasm] + 0.00143246 Nicotinamide adenine dinucleotide phosphate [cytoplasm] + 0.169985 L-Glutamate [cytoplasm] + 0.385286 L-Isoleucine [cytoplasm] + 0.000714625 Heme O [cytoplasm] + 0.00438347 Two linked disacharide tetrapeptide murein units (uncrosslinked, middle of chain) [periplasm] + 0.0839953 L-Glutamine [cytoplasm] + 0.00101551 Phosphatidylglycerol (dioctadec-11-enoyl, n-C18:1) [periplasm] + 0.00617235 Iron (Fe3+) [cytoplasm] + 2.24322e-05 Molybdopterin cytosine dinucleotide [cytoplasm] + 0.166992 L-Alanine [cytoplasm] + 0.537977 L-Phenylalanine [cytoplasm] + 0.000714625 5,10-Methylenetetrahydrofolate [cytoplasm] + 0.000560476 Copper [cytoplasm] + 0.000176253 Undecaprenyl diphosphate [cytoplasm] + 0.0152015 KDO(2)-lipid IV(A) [extracellular] + 70.457 H2O [cytoplasm] + 0.00411464 Calcium [cytoplasm] + 0.0813022 Glycine [cytoplasm] + 9.93425e-05 Malonyl CoA [cytoplasm] + 0.00443805 Two disacharide linked murein units, tetrapeptide corsslinked tetrapeptide (A2pm->D-ala) (middle of chain) [periplasm] + 0.00411464 Chloride [cytoplasm] + 0.00802618 Phosphatidylethanolamine (dihexadec-9enoyl, n-C16:1) [periplasm] + 0.00822014 L-Histidine [cytoplasm] + 2.05534e-05 [2Fe-2S] iron-sulfur cluster [cytoplasm] + 0.000714625 Riboflavin [cytoplasm] + 0.00192628 Phosphatidylglycerol (dihexadec-9-enoyl, n-C16:1) [periplasm] + 0.00342926 Sulfate [cytoplasm] + 0.106617 Putrescine [cytoplasm] + 0.17603 GTP [cytoplasm] + 6.4092e-06 Biotin [cytoplasm] + 0.000714625 Protoheme [cytoplasm] + 0.00107354 Nicotinamide adenine dinucleotide phosphate - reduced [cytoplasm] + 0.241178 L-Valine [cytoplasm] + 0.319096 L-Proline [cytoplasm] + 5.53361e-06 Molybdate [cytoplasm] + 0.000205534 [4Fe-4S] iron-sulfur cluster [cytoplasm] + 0.000144207 Nicotinamide adenine dinucleotide - reduced [cytoplasm] + 0.00184585 Coenzyme A [cytoplasm] + 0.192098 L-Asparagine [cytoplasm] + 0.315858 L-Leucine [cytoplasm] + 0.00054824 Three disacharide linked murein units (tetrapeptide crosslinked tetrapeptide (A2pm->D-ala) & tetrapeptide corsslinked tetrapeptide (A2pm->D-ala)) (middle of chain) [periplasm] + 0.0417354 DGTP [cytoplasm] + 0.000714625 Flavin adenine dinucleotide oxidized [cytoplasm] + 0.000314051 Succinyl-CoA [cytoplasm] + 0.000535079 Cardiolipin (tetrahexadec-9-enoyl, n-C16:1) [periplasm] => 75.3772 H+ [cytoplasm] + 75.3772 ADP [cytoplasm] + 75.3741 Phosphate [cytoplasm] + 0.642056 Diphosphate [cytoplasm]

Biomass reaction E. coli biomass objective function (iML1515) - WT - with 75.37 GAM estimate: 0.000223 10-Formyltetrahydrofolate [cytoplasm] + 0.000223 Pyridoxal 5'-phosphate [cytoplasm] + 0.000605 Two disacharide linked murein units, tripeptide crosslinked tetrapeptide (A2pm->D-ala) (middle of chain) [periplasm] + 0.246506 L-Threonine [cytoplasm] + 0.000223 Adenosylcobalamin [cytoplasm] + 0.000223 Reduced glutathione [cytoplasm] + 0.000223 Thiamine diphosphate [cytoplasm] + 0.000307 Nickel [cytoplasm] + 0.000658 Manganese [cytoplasm] + 7e-06 Molybdopterin guanine dinucleotide [cytoplasm] + 0.000223 Siroheme [cytoplasm] + 0.209684 L-Serine [cytoplasm] + 0.129799 CTP [cytoplasm] + 0.000279 Acetyl-CoA [cytoplasm] + 0.28742 L-Arginine [cytoplasm] + 0.234232 L-Aspartate [cytoplasm] + 0.001345 Two linked disacharide tripeptide murein units (uncrosslinked, middle of chain) [periplasm] + 0.000223 5-Methyltetrahydrofolate [cytoplasm] + 0.001787 Nicotinamide adenine dinucleotide [cytoplasm] + 0.008253 Magnesium [cytoplasm] + 0.149336 L-Methionine [cytoplasm] + 0.012379 Ammonium [cytoplasm] + 0.000223 Chorismate [cytoplasm] + 0.000324 Zinc [cytoplasm] + 0.000223 Ubiquinol-8 [cytoplasm] + 0.133993 L-Tyrosine [cytoplasm] + 0.088988 L-Cysteine [cytoplasm] + 0.000223 S-Adenosyl-L-methionine [cytoplasm] + 0.055234 L-Tryptophan [cytoplasm] + 0.333448 L-Lysine [cytoplasm] + 75.5522 ATP [cytoplasm] + 0.000223 5,6,7,8-Tetrahydrofolate [cytoplasm] + 0.024805 DTTP [cytoplasm] + 0.044164 Phosphatidylethanolamine (dihexadecanoyl, n-C16:0) [periplasm] + 0.010599 Phosphatidylglycerol (dihexadecanoyl, n-C16:0) [periplasm] + 0.154187 Glycogen [cytoplasm] + 0.025612 DCTP [cytoplasm] + 0.002944 Cardiolipin (tetrahexadecanoyl, n-C16:0) [periplasm] + 0.00118 Cardiolipin (tetraoctadec-11-enoyl, n-C18:1) [periplasm] + 0.008151 Core oligosaccharide lipid A [extracellular] + 0.017704 Phosphatidylethanolamine (dioctadec-11-enoyl, n-C18:1) [periplasm] + 2.4e-05 Co2+ [cytoplasm] + 0.140101 UTP [cytoplasm] + 0.18569 Potassium [cytoplasm] + 0.006388 Fe2+ [cytoplasm] + 0.024805 DATP [cytoplasm] + 0.000112 Nicotinamide adenine dinucleotide phosphate [cytoplasm] + 0.255712 L-Glutamate [cytoplasm] + 0.006744 Spermidine [cytoplasm] + 0.282306 L-Isoleucine [cytoplasm] + 0.000223 Heme O [cytoplasm] + 0.005381 Two linked disacharide tetrapeptide murein units (uncrosslinked, middle of chain) [periplasm] + 0.255712 L-Glutamine [cytoplasm] + 0.004249 Phosphatidylglycerol (dioctadec-11-enoyl, n-C18:1) [periplasm] + 0.007428 Iron (Fe3+) [cytoplasm] + 7e-06 Molybdopterin cytosine dinucleotide [cytoplasm] + 0.499149 L-Alanine [cytoplasm] + 0.180021 L-Phenylalanine [cytoplasm] + 0.000223 5,10-Methylenetetrahydrofolate [cytoplasm] + 0.000223 2-Demethylmenaquinol 8 [cytoplasm] + 0.000674 Copper [cytoplasm] + 3e-06 Lipoate (protein bound) [cytoplasm] + 5.5e-05 Undecaprenyl diphosphate [cytoplasm] + 70.0288 H2O [cytoplasm] + 0.004952 Calcium [cytoplasm] + 0.595297 Glycine [cytoplasm] + 3.1e-05 Malonyl CoA [cytoplasm] + 0.005448 Two disacharide linked murein units, tetrapeptide corsslinked tetrapeptide (A2pm->D-ala) (middle of chain) [periplasm] + 0.000223 Menaquinol 8 [cytoplasm] + 0.004952 Chloride [cytoplasm] + 0.03435 Phosphatidylethanolamine (dihexadec-9enoyl, n-C16:1) [periplasm] + 0.092056 L-Histidine [cytoplasm] + 2.5e-05 [2Fe-2S] iron-sulfur cluster [cytoplasm] + 0.000223 Riboflavin [cytoplasm] + 0.008244 Phosphatidylglycerol (dihexadec-9-enoyl, n-C16:1) [periplasm] + 0.004126 Sulfate [cytoplasm] + 0.03327 Putrescine [cytoplasm] + 0.209121 GTP [cytoplasm] + 2e-06 Biotin [cytoplasm] + 0.000223 Protoheme [cytoplasm] + 0.000335 Nicotinamide adenine dinucleotide phosphate - reduced [cytoplasm] + 0.411184 L-Valine [cytoplasm] + 0.214798 L-Proline [cytoplasm] + 7e-06 Molybdate [cytoplasm] + 0.000248 [4Fe-4S] iron-sulfur cluster [cytoplasm] + 4.5e-05 Nicotinamide adenine dinucleotide - reduced [cytoplasm] + 0.000168 Coenzyme A [cytoplasm] + 0.234232 L-Asparagine [cytoplasm] + 0.437778 L-Leucine [cytoplasm] + 0.000223 Enterochelin [cytoplasm] + 0.000673 Three disacharide linked murein units (tetrapeptide crosslinked tetrapeptide (A2pm->D-ala) & tetrapeptide corsslinked tetrapeptide (A2pm->D-ala)) (middle of chain) [periplasm] + 0.025612 DGTP [cytoplasm] + 0.000223 Flavin adenine dinucleotide oxidized [cytoplasm] + 9.8e-05 Succinyl-CoA [cytoplasm] + 0.00229 Cardiolipin (tetrahexadec-9-enoyl, n-C16:1) [periplasm] => 75.3772 H+ [cytoplasm] + 75.3772 ADP [cytoplasm] + 75.3732 Phosphate [cytoplasm] + 0.749831 Diphosphate [cytoplasm]